One subsystem of Path2Models BMID000000141872, a genome-scale metabolic model of Burkholderia sp. YI23: 11 reactions and 12 genes.
The model assigns no subsystems; reactions are grouped by the KEGG pathway of their KEGG reaction, so a group may be only a fragment of its pathway. Arrows are two-way because the pipeline did not curate directions.

1. O3-acetyl-L-serine:hydrogen-sulfide 2-amino-2-carboxyethyltransferase, EC 2.5.1.47, 2.5.1.49, 2.5.1.65, 4.2.99.8
   acetate + L-cysteine zwitterion <-> O-acetyl-L-serine zwitterion + hydrogen sulfide  (intracellular)
   Genes: BYI23_A019780

2. acetyl-CoA:L-serine O-acetyltransferase, EC 2.3.1.30
   CoA + O-acetyl-L-serine zwitterion <-> acetyl-CoA(4-) + L-serine  (intracellular)
   Genes: BYI23_A017390 or BYI23_B002710

3. O4-succinyl-L-homoserine:hydrogen sulfide S-(3-amino-3-carboxypropyl)transferase, EC 2.5.1.-, 2.5.1.48, 4.2.99.9
   O-succinyl-L-homoserinate(1-) + hydrogen sulfide <-> homocysteine zwitterion + succinate(2-)  (intracellular)
   Genes: BYI23_B011640

4. Taurine, 2-oxoglutarate:O2 oxidoreductase (sulfite-forming), EC 1.14.11.17
   CO(2) + ammonioacetaldehyde + succinate(2-) + HSO(3)(-) <-> 2-oxoglutarate + taurine + dioxygen  (intracellular)
   Genes: BYI23_B015060 or BYI23_C009890 or BYI23_D001160 or BYI23_D002560

5. hydrogen-sulfide:NADP+ oxidoreductase, EC 1.8.1.2, 1.8.2.2
   3 H2O + 3 NADP(+) + hydrogen sulfide <-> 3 H(+) + 3 NADPH + HSO(3)(-)  (intracellular)
   Genes: BYI23_A005730 or BYI23_B008740

6. adenosine 3',5'-bisphosphate,sulfite:oxidized-thioredoxin oxidoreductase (3'-phosphoadenosine-5'-phosphosulfate -forming), EC 1.8.4.8
   H(+) + thioredoxin disulfide + adenosine 3',5'-bisphosphate + HSO(3)(-) <-> thioredoxin + 3'-phosphoadenosine-5'-phosphosulfate  (intracellular)
   Genes: BYI23_A005750

7. Hydrogen-sulfide:ferredoxin oxidoreductase, EC 1.8.7.1
   8 H(+) + 3 reduced ferredoxin + HSO(3)(-) <-> 3 oxidized ferredoxin + 3 H2O + hydrogen sulfide  (intracellular)
   Genes: BYI23_A005730 or BYI23_B008740

8. hydrogen-sulfide:acceptor oxidoreductase, EC 1.8.99.1
   3 H2O + hydrogen sulfide + an oxidized electron acceptor <-> 6 H(+) + AH2 + HSO(3)(-)  (intracellular)
   Genes: BYI23_A005730 or BYI23_B008740

9. ATP:sulfate adenylyltransferase, EC 2.7.7.4
   H(+) + ATP + sulfate <-> diphosphate(3-) + adenosine 5'-phosphosulfate  (intracellular)
   Genes: BYI23_A005760

10. ADP:sulfate adenylyltransferase, EC 2.7.7.5
   H(+) + sulfate + ADP <-> adenosine 5'-phosphosulfate + phosphate  (intracellular)
   Genes: BYI23_A005760

11. Adenylylsulfate sulfohydrolase, EC 3.6.2.1
   H2O + adenosine 5'-phosphosulfate <-> 2 H(+) + AMP + sulfate  (intracellular)
   Genes: BYI23_A005760

Genes: BYI23_A005760, BYI23_B011640, BYI23_A019780, BYI23_A017390, BYI23_B002710, BYI23_B015060, BYI23_C009890, BYI23_D001160, BYI23_D002560, BYI23_A005750, BYI23_A005730, BYI23_B008740

Subsystem: Sulfur metabolism